De Novo Triacylglycerol Biosynthesis TG(22:0/12:0/i-21:0) (SMP0102462, PW103502)

Organism: Mus musculus
Category: Metabolic
Propagated by homology from PW036944

Steps:
1. NADH + Dihydroxyacetone phosphate + Hydrogen Ion => NAD + Glycerol 3-phosphate; catalyst: Glycerol-3-phosphate dehydrogenase [NAD(+)], cytoplasmic (Gpd1)
2. Docosanoyl-CoA + Glycerol 3-phosphate => Coenzyme A + LPA(22:0/0:0); catalyst: Glycerol-3-phosphate acyltransferase 1, mitochondrial (Gpam)
3. Transport: LPA(22:0/0:0) [Mitochondrial Outer Membrane] => LPA(22:0/0:0) [Endoplasmic Reticulum Membrane]
4. Lauroyl-CoA + LPA(22:0/0:0) => Coenzyme A + PA(22:0/12:0); catalyst: 1-acyl-sn-glycerol-3-phosphate acyltransferase beta (Agpat2)
5. Water + PA(22:0/12:0) => DG(22:0/12:0/0:0) + Phosphate; catalyst: Phosphatidate phosphatase LPIN1 (Lpin1)
6. DG(22:0/12:0/0:0) + Isoheneicosanoyl-CoA => Coenzyme A + TG(22:0/12:0/i-21:0); catalyst: Diacylglycerol O-acyltransferase 1 (Dgat1)

Linked pathways:
Glycolysis via Dihydroxyacetone phosphate

Proteins:
Diacylglycerol O-acyltransferase 1 (Dgat1, Q9Z2A7); Glycerol-3-phosphate acyltransferase 1, mitochondrial (Gpam, Q61586); Phosphatidate phosphatase LPIN1 (Lpin1, Q91ZP3); 1-acyl-sn-glycerol-3-phosphate acyltransferase beta (Agpat2, Q8K3K7); Glycerol-3-phosphate dehydrogenase [NAD(+)], cytoplasmic (Gpd1, P13707)

Metabolites:
Coenzyme A; DG(22:0/12:0/0:0); Dihydroxyacetone phosphate; Docosanoyl-CoA; Glycerol 3-phosphate; Hydrogen Ion; Isoheneicosanoyl-CoA; LPA(22:0/0:0); Lauroyl-CoA; NAD; NADH; PA(22:0/12:0); Phosphate; TG(22:0/12:0/i-21:0); Water

Summary:
A triglyceride (TG, triacylglycerol, TAG, or triacylglyceride) is an ester derived from glycerol and three fatty acids. Triglycerides are the main constituents of body fat in humans and other animals, as well as vegetable fat. They are also present in the blood to enable the bidirectional transference of adipose fat and blood glucose from the liver, and are a major component of human skin oils (Wikipedia). De novo biosynthesis of triglycerides is also known as the phosphatidic acid pathway, and it is mainly associated with the liver and adipose tissue. All membrane-localized enzymes are coloured dark green in the image. First, dihydroxyacetone phosphate (or glycerone phosphate) from glycolysis is used by the cytosolic enzyme glycerol-3-phosphate dehydrogenase [NAD(+)] to synthesize sn-glycerol 3-phosphate. Second, the mitochondrial outer membrane enzyme glycerol-3-phosphate acyltransferase esterifies an acyl-group to the sn-1 position of sn-glycerol 3-phosphate to form 1-acyl-sn-glycerol 3-phosphate (lysophosphatidic acid or LPA). The next three steps are localized to the endoplasmic reticulum membrane. The enzyme 1-acyl-sn-glycerol-3-phosphate acyltransferase converts LPA into phosphatidic acid (1,2-diacyl-sn-glycerol 3-phosphate) by esterifying an acyl-group to the sn-2 position of the glycerol backbone. Next, magnesium-dependent phosphatidate phosphatase catalyzes the conversion of phosphatidic acid into diacylglycerol. Last, the enzyme diacylglycerol O-acyltransferase synthesizes triacylglycerol from diacylglycerol and a fatty acyl-CoA.

References:
PMID 8944226